Cardiolipin Biosynthesis CL(18:0/18:0/20:5(5Z,8Z,11Z,14Z,17Z)/14:0) (SMP0212442)

Organism: Homo sapiens
Category: Metabolite Pathway / Metabolic

Summary
Cardiolipin (CL) is an important component of the inner mitochondrial membrane where it constitutes about 20% of the total lipid composition. It is essential for the optimal function of numerous enzymes that are involved in mitochondrial energy metabolism (Wikipedia). Cardiolipin biosynthesis occurs mainly in the mitochondria, but there also exists an alternative synthesis route for CDP-diacylglycerol that takes place in the endoplasmic reticulum. This second route may supplement this pathway. All membrane-localized enzymes are coloured dark green in the image. First, dihydroxyacetone phosphate (or glycerone phosphate) from glycolysis is used by the cytosolic enzyme glycerol-3-phosphate dehydrogenase [NAD(+)] to synthesize sn-glycerol 3-phosphate. Second, the mitochondrial outer membrane enzyme glycerol-3-phosphate acyltransferase esterifies an acyl-group to the sn-1 position of sn-glycerol 3-phosphate to form 1-acyl-sn-glycerol 3-phosphate (lysophosphatidic acid or LPA). Third, the enzyme 1-acyl-sn-glycerol-3-phosphate acyltransferase converts LPA into phosphatidic acid (PA or 1,2-diacyl-sn-glycerol 3-phosphate) by esterifying an acyl-group to the sn-2 position of the glycerol backbone. PA is then transferred to the inner mitochondrial membrane to continue cardiolipin synthesis. Fourth, magnesium-dependent phosphatidate cytidylyltransferase catalyzes the conversion of PA into CDP-diacylglycerol. Fifth, CDP-diacylglycerol--glycerol-3-phosphate 3-phosphatidyltransferase synthesizes phosphatidylglycerophosphate (PGP). Sixth, phosphatidylglycerophosphatase and protein-tyrosine phosphatase dephosphorylates PGP to form phosphatidylglycerol (PG). Last, cardiolipin synthase catalyzes the synthesis of cardiolipin by transferring a phosphatidyl group from a second CDP-diacylglycerol to PG. It requires a divalent metal cation cofactor.

Reactions among these elements
1. Dihydroxyacetone phosphate + NADH => Glycerol 3-phosphate + NAD; catalyst: Glycerol-3-phosphate dehydrogenase [NAD(+)], cytoplasmic (GPD1)
2. Stearoyl-CoA + Glycerol 3-phosphate => Coenzyme A + LysoPA(18:0/0:0); catalyst: Glycerol-3-phosphate acyltransferase (GPAM), glycerol-3-phosphate acyltransferase
3. LysoPA(18:0/0:0) + Stearoyl-CoA => PA(18:0/18:0) + Coenzyme A; catalyst: 1-Acyl-sn-glycerol-3-phosphate acyltransferase epsilon (AGPAT5)
4. Cytidine triphosphate + PA(18:0/18:0) => Pyrophosphate + CDP-DG(18:0/18:0); catalyst: Phosphatidate cytidylyltransferase 2 (CDS2)
5. CDP-DG(18:0/18:0) + Glycerol 3-phosphate => PGP(18:0/18:0) + Cytidine monophosphate; catalyst: CDP-diacylglycerol--glycerol-3-phosphate 3-phosphatidyltransferase, mitochondrial (PGS1)

Proteins
Glycerol-3-phosphate dehydrogenase [NAD(+)], cytoplasmic (GPD1, P21695); 1-Acyl-sn-glycerol-3-phosphate acyltransferase epsilon (AGPAT5, Q9NUQ2); Phosphatidate cytidylyltransferase 2 (CDS2, O95674); CDP-diacylglycerol--glycerol-3-phosphate 3-phosphatidyltransferase, mitochondrial (PGS1, Q32NB8); Phosphatidylglycerophosphatase and protein-tyrosine phosphatase 1 (PTPMT1, Q8WUK0); Cardiolipin synthase (CRLS1, Q9UJA2); Glycerol-3-phosphate acyltransferase

Genes in the diagram
GPAM

Metabolites
CDP-DG(18:0/18:0); Coenzyme A; Cytidine monophosphate; Cytidine triphosphate; Dihydroxyacetone phosphate; Glycerol 3-phosphate; Heptadecanoyl-CoA; Hydrogen Ion; LysoPA(18:0/0:0); NAD; NADH; PA(18:0/18:0); PG(16:0/16:0); PGP(18:0/18:0); Phosphate; Pyrophosphate; Stearoyl-CoA; Water

References
PMID 16678169, PMID 21173190, PMID 22409430, PMID 18238778, PMID 16460752, PMID 24549054, PMID 7772607, PMID 14702039, PMID 17974005